Metabolic pathways - Neisseria shayeganii (part 4 of 6)
KEGG pathway nsg01100
Organism: Neisseria shayeganii (Prokaryotes > Bacteria > Betaproteobacteria > Neisseria)
Projected from a reference pathway through KEGG orthologs, so not all of it need apply to this organism.

Formaldehyde assimilation, serine pathway (module M00346, partly present):
(9) L-Malyl-CoA <=> Glyoxylate. Reaction R00473. No gene is listed for this step.
(10) Glyoxylate <=> Glycine. Reaction R00588. No gene is listed for this step.

Leucine degradation, leucine => acetoacetate + acetyl-CoA (module M00036, partly present):
(1) L-Leucine <=> 4-Methyl-2-oxopentanoate. L-Leucine + 2-Oxoglutarate <=> 4-Methyl-2-oxopentanoate + L-Glutamate (R01090, EC 2.6.1.42). Catalysed by branched-chain amino acid aminotransferase: ilvE.
(2) 4-Methyl-2-oxopentanoate + Enzyme N6-(lipoyl)lysine => [Dihydrolipoyllysine-residue (2-methylpropanoyl)transferase] S-(3-methylbutanoyl)dihydrolipoyllysine. Reaction R07601 then R07602. No gene is listed for this step.
(3) [Dihydrolipoyllysine-residue (2-methylpropanoyl)transferase] S-(3-methylbutanoyl)dihydrolipoyllysine <=> 3-Methylbutanoyl-CoA + Enzyme N6-(dihydrolipoyl)lysine. Reaction R04097. No gene is listed for this step.
(4) Enzyme N6-(dihydrolipoyl)lysine <=> Enzyme N6-(lipoyl)lysine. Reaction R07618 (H3L94_02350, lpdA), as in step 6 of module M00009.
(5) From the product of step 3: 3-Methylbutanoyl-CoA <=> 3-Methylcrotonyl-CoA. 3-Methylbutanoyl-CoA + FAD <=> 3-Methylcrotonyl-CoA + FADH2 (R04095, EC 1.3.8.4). Catalysed by isovaleryl-CoA dehydrogenase: H3L94_06235.
(6) 3-Methylcrotonyl-CoA <=> 3-Methylglutaconyl-CoA. ATP + 3-Methylcrotonyl-CoA + HCO3- <=> ADP + Orthophosphate + 3-Methylglutaconyl-CoA (R04138, EC 6.4.1.4). Catalysed by 3-methylcrotonyl-CoA carboxylase alpha subunit: H3L94_06245; 3-methylcrotonyl-CoA carboxylase beta subunit: H3L94_06255.
(7) 3-Methylglutaconyl-CoA <=> (S)-3-Hydroxy-3-methylglutaryl-CoA. (S)-3-Hydroxy-3-methylglutaryl-CoA <=> 3-Methylglutaconyl-CoA + H2O (R02085, EC 4.2.1.18). Catalysed by methylglutaconyl-CoA hydratase: H3L94_06250.
(8) (S)-3-Hydroxy-3-methylglutaryl-CoA <=> Acetoacetate. (S)-3-Hydroxy-3-methylglutaryl-CoA <=> Acetyl-CoA + Acetoacetate (R01360, EC 4.1.3.4). Catalysed by hydroxymethylglutaryl-CoA lyase: H3L94_06240.

Ubiquinone biosynthesis, prokaryotes, chorismate (+ polyprenyl-PP) => ubiquinol (module M00117, partly present):
(1) Chorismate <=> 4-Hydroxybenzoate. 4-Hydroxybenzoate + Pyruvate <=> Chorismate (R01302, EC 4.1.3.40). Catalysed by chorismate lyase: H3L94_02490.
(2) 4-Hydroxybenzoate + all-trans-Polyprenyl diphosphate <=> 4-Hydroxy-3-polyprenylbenzoate. all-trans-Polyprenyl diphosphate + 4-Hydroxybenzoate <=> 4-Hydroxy-3-polyprenylbenzoate + Diphosphate (R05000, EC 2.5.1.39). Catalysed by 4-hydroxybenzoate polyprenyltransferase: ubiA (H3L94_02505).
(3) 4-Hydroxy-3-polyprenylbenzoate <=> 2-Polyprenylphenol. 2-Polyprenylphenol + CO2 <=> 4-Hydroxy-3-polyprenylbenzoate (R04985, EC 4.1.1.98). Catalysed by 4-hydroxy-3-polyprenylbenzoate decarboxylase: ubiD (H3L94_02325); flavin prenyltransferase: H3L94_01725.
(4) 2-Polyprenylphenol <=> 2-Polyprenyl-6-hydroxyphenol. Reaction R08768. No gene is listed for this step.
(5) 2-Polyprenyl-6-hydroxyphenol <=> 2-Polyprenyl-6-methoxyphenol. 2-Polyprenyl-6-hydroxyphenol + S-Adenosyl-L-methionine <=> 2-Polyprenyl-6-methoxyphenol + S-Adenosyl-L-homocysteine (R08769, EC 2.1.1.222). Catalysed by 2-polyprenyl-6-hydroxyphenyl methylase / 3-demethylubiquinone-9 3-methyltransferase: ubiG (H3L94_09820).
(6) 2-Polyprenyl-6-methoxyphenol <=> 2-Methoxy-6-all-trans-polyprenyl-1,4-benzoquinol. Reaction R12658. No gene is listed for this step.
(7) 2-Methoxy-6-all-trans-polyprenyl-1,4-benzoquinol <=> 5-Methoxy-2-methyl-3-(all-trans-polyprenyl)benzene-1,4-diol. S-Adenosyl-L-methionine + 2-Methoxy-6-all-trans-polyprenyl-1,4-benzoquinol <=> S-Adenosyl-L-homocysteine + 5-Methoxy-2-methyl-3-(all-trans-polyprenyl)benzene-1,4-diol (R09737, EC 2.1.1.201). Catalysed by demethylmenaquinone methyltransferase / 2-methoxy-6-polyprenyl-1,4-benzoquinol methylase: ubiE (H3L94_02865).
(8) 5-Methoxy-2-methyl-3-(all-trans-polyprenyl)benzene-1,4-diol <=> 3-Demethylubiquinol. Reaction R12067. No gene is listed for this step.
(9) 3-Demethylubiquinol <=> Ubiquinol. S-Adenosyl-L-methionine + 3-Demethylubiquinol <=> S-Adenosyl-L-homocysteine + Ubiquinol (R12657, EC 2.1.1.64). Catalysed by 2-polyprenyl-6-hydroxyphenyl methylase / 3-demethylubiquinone-9 3-methyltransferase: ubiG.

Thiamine biosynthesis, prokaryotes, AIR (+ DXP/glycine) => TMP/TPP (module M00895, partly present):
(1) Sulfur-carrier protein <=> Adenylyl-[sulfur-carrier protein]. Reaction R07459. No gene is listed for this step.
(2) Adenylyl-[sulfur-carrier protein] <=> Thiocarboxy-[sulfur-carrier protein]. Reaction R07461. No gene is listed for this step.
(3) New starting compound: Glycine <=> Iminoglycine. Glycine + Oxygen <=> Iminoglycine + Hydrogen peroxide (R07463, EC 1.4.3.19). Catalysed by glycine oxidase: H3L94_09680.
(4) 1-Deoxy-D-xylulose 5-phosphate + Iminoglycine + Thiocarboxy-[sulfur-carrier protein] <=> 2-[(2R,5Z)-2-Carboxy-4-methylthiazol-5(2H)-ylidene]ethyl phosphate. 1-Deoxy-D-xylulose 5-phosphate + Iminoglycine + Thiocarboxy-[sulfur-carrier protein] <=> 2-[(2R,5Z)-2-Carboxy-4-methylthiazol-5(2H)-ylidene]ethyl phosphate + Sulfur-carrier protein + 2 H2O (R10247, EC 2.8.1.10). Catalysed by thiazole synthase: H3L94_11765.
(5) 2-[(2R,5Z)-2-Carboxy-4-methylthiazol-5(2H)-ylidene]ethyl phosphate <=> 2-(2-Carboxy-4-methylthiazol-5-yl)ethyl phosphate. Reaction R09977. No gene is listed for this step.
(6) New starting compound: Aminoimidazole ribotide <=> 4-Amino-2-methyl-5-(phosphooxymethyl)pyrimidine. Aminoimidazole ribotide + S-Adenosyl-L-methionine <=> 4-Amino-2-methyl-5-(phosphooxymethyl)pyrimidine + 5'-Deoxyadenosine + L-Methionine + Formate + CO (R03472, EC 4.1.99.17). Catalysed by phosphomethylpyrimidine synthase: thiC (H3L94_11430).
(7) 4-Amino-2-methyl-5-(phosphooxymethyl)pyrimidine <=> 4-Amino-5-hydroxymethyl-2-methylpyrimidine diphosphate. ATP + 4-Amino-2-methyl-5-(phosphooxymethyl)pyrimidine <=> ADP + 4-Amino-5-hydroxymethyl-2-methylpyrimidine diphosphate (R04509, EC 2.7.4.7). Catalysed by hydroxymethylpyrimidine/phosphomethylpyrimidine kinase: thiD (H3L94_04060).
(8) 4-Amino-5-hydroxymethyl-2-methylpyrimidine diphosphate + 2-(2-Carboxy-4-methylthiazol-5-yl)ethyl phosphate <=> Thiamin monophosphate. 4-Amino-5-hydroxymethyl-2-methylpyrimidine diphosphate + 2-(2-Carboxy-4-methylthiazol-5-yl)ethyl phosphate <=> Thiamin monophosphate + Diphosphate + CO2 (R10712, EC 2.5.1.3). Catalysed by thiamine-phosphate pyrophosphorylase: thiE (H3L94_07720).
(9) Thiamin monophosphate <=> Thiamin diphosphate. ATP + Thiamin monophosphate <=> ADP + Thiamin diphosphate (R00617, EC 2.7.4.16). Catalysed by thiamine-monophosphate kinase: thiL (H3L94_05140).

Pyridoxal phosphate biosynthesis, erythrose-4P => pyridoxal-P (module M00124, partly present):
(1) D-Erythrose 4-phosphate <=> 4-Phospho-D-erythronate. Reaction R01825. No gene is listed for this step.
(2) 4-Phospho-D-erythronate <=> 2-Oxo-3-hydroxy-4-phosphobutanoate. Reaction R04210. No gene is listed for this step.
(3) 2-Oxo-3-hydroxy-4-phosphobutanoate <=> O-Phospho-4-hydroxy-L-threonine. O-Phospho-4-hydroxy-L-threonine + 2-Oxoglutarate <=> 2-Oxo-3-hydroxy-4-phosphobutanoate + L-Glutamate (R05085, EC 2.6.1.52). Catalysed by phosphoserine aminotransferase: serC (H3L94_06010).
(4) O-Phospho-4-hydroxy-L-threonine <=> 2-Amino-3-oxo-4-phosphonooxybutyrate. O-Phospho-4-hydroxy-L-threonine + NAD+ <=> 2-Amino-3-oxo-4-phosphonooxybutyrate + NADH + H+ (R05681, EC 1.1.1.262). Catalysed by 4-hydroxythreonine-4-phosphate dehydrogenase: pdxA (H3L94_09905).
(5) 2-Amino-3-oxo-4-phosphonooxybutyrate <=> 3-Amino-2-oxopropyl phosphate. 2-Amino-3-oxo-4-phosphonooxybutyrate <=> 3-Amino-2-oxopropyl phosphate + CO2 (R07406, EC 1.1.1.262). Catalysed by 4-hydroxythreonine-4-phosphate dehydrogenase: pdxA.
(6) 3-Amino-2-oxopropyl phosphate <=> Pyridoxine phosphate. 3-Amino-2-oxopropyl phosphate + 1-Deoxy-D-xylulose 5-phosphate <=> Pyridoxine phosphate + Orthophosphate + 2 H2O (R05838, EC 2.6.99.2). Catalysed by pyridoxine 5-phosphate synthase: pdxJ (H3L94_05275).
(7) Pyridoxine phosphate <=> Pyridoxal phosphate. Pyridoxine phosphate + Oxygen <=> Hydrogen peroxide + Pyridoxal phosphate (R00278, EC 1.4.3.5). Catalysed by pyridoxamine 5'-phosphate oxidase: pdxH (H3L94_03055).

Methylcitrate cycle (module M00982, partly present):
(1) Oxaloacetate + Propanoyl-CoA <=> 2-Methylcitrate. Reaction R00931. No gene is listed for this step.
(2) 2-Methylcitrate <=> 2-Methyl-trans-aconitate. Reaction R11263. No gene is listed for this step.
(3) 2-Methyl-trans-aconitate <=> (Z)-But-2-ene-1,2,3-tricarboxylate. Reaction R11264. No gene is listed for this step.
(4) (Z)-But-2-ene-1,2,3-tricarboxylate <=> (2S,3R)-3-Hydroxybutane-1,2,3-tricarboxylate. (2S,3R)-3-Hydroxybutane-1,2,3-tricarboxylate <=> (Z)-But-2-ene-1,2,3-tricarboxylate + H2O (R04425, EC 4.2.1.99). Catalysed by aconitate hydratase 2 / 2-methylisocitrate dehydratase: acnB.
(5) (2S,3R)-3-Hydroxybutane-1,2,3-tricarboxylate <=> Succinate. (2S,3R)-3-Hydroxybutane-1,2,3-tricarboxylate <=> Pyruvate + Succinate (R00409, EC 4.1.3.30). Catalysed by isocitrate/methylisocitrate lyase: H3L94_02435.
(6) Succinate <=> Fumarate. Reaction R02164 (sdhA, H3L94_06775, sdhC, sdhD), as in step 8 of module M00009.
(7) Fumarate <=> (S)-Malate. Reaction R01082 (H3L94_02840), as in step 9 of module M00009.
(8) (S)-Malate <=> Oxaloacetate. Reaction R00342 (H3L94_06750), as in step 10 of module M00009.

Ornithine biosynthesis, glutamate => ornithine (module M00028, partly present):
(1) L-Glutamate <=> N-Acetyl-L-glutamate. Acetyl-CoA + L-Glutamate <=> CoA + N-Acetyl-L-glutamate (R00259, EC 2.3.1.1). Catalysed by glutamate N-acetyltransferase / amino-acid N-acetyltransferase: argJ (H3L94_04055); amino-acid N-acetyltransferase: argA (H3L94_10250).
(2) N-Acetyl-L-glutamate <=> N-Acetyl-L-glutamate 5-phosphate. ATP + N-Acetyl-L-glutamate <=> ADP + N-Acetyl-L-glutamate 5-phosphate (R02649, EC 2.7.2.8). Catalysed by acetylglutamate kinase: argB (H3L94_05450).
(3) N-Acetyl-L-glutamate 5-phosphate <=> N-Acetyl-L-glutamate 5-semialdehyde. N-Acetyl-L-glutamate 5-semialdehyde + Orthophosphate + NADP+ <=> N-Acetyl-L-glutamate 5-phosphate + NADPH + H+ (R03443, EC 1.2.1.38). Catalysed by N-acetyl-gamma-glutamyl-phosphate reductase: H3L94_05070.
(4) N-Acetyl-L-glutamate 5-semialdehyde <=> N-Acetylornithine. Reaction R02283. No gene is listed for this step.
(5) N-Acetylornithine <=> L-Ornithine. N-Acetylornithine + L-Glutamate <=> L-Ornithine + N-Acetyl-L-glutamate (R02282, EC 2.3.1.35). Catalysed by glutamate N-acetyltransferase / amino-acid N-acetyltransferase: argJ.

Tyrosine degradation, tyrosine => homogentisate (module M00044, partly present):
(1) L-Tyrosine <=> 3-(4-Hydroxyphenyl)pyruvate. Reaction R00734 (H3L94_02445, H3L94_09225), as in step 3 of module M00025.
(2) 3-(4-Hydroxyphenyl)pyruvate <=> Homogentisate. 3-(4-Hydroxyphenyl)pyruvate + Oxygen <=> Homogentisate + CO2 (R02521, EC 1.13.11.27). Catalysed by 4-hydroxyphenylpyruvate dioxygenase: hppD (H3L94_01625).
(3) Homogentisate <=> 4-Maleylacetoacetate. Reaction R02519. No gene is listed for this step.
(4) 4-Maleylacetoacetate <=> 4-Fumarylacetoacetate (R03181, EC 5.2.1.2). Catalysed by maleylacetoacetate isomerase: maiA (H3L94_11450).
(5) 4-Fumarylacetoacetate <=> Acetoacetate + Fumarate. Acetoacetate + Fumarate <=> 4-Fumarylacetoacetate + H2O (R01364, EC 3.7.1.2). Catalysed by fumarylacetoacetate (FAA) hydrolase: H3L94_01635.

Purine degradation, xanthine => urea (module M00546, partly present):
(1) Xanthine <=> Urate. Reaction R02103 or R02107. No gene is listed for this step.
(2) Urate <=> 5-Hydroxyisourate. Reaction R02106 or R09514. No gene is listed for this step.
(3) 5-Hydroxyisourate <=> 5-Hydroxy-2-oxo-4-ureido-2,5-dihydro-1H-imidazole-5-carboxylate. 5-Hydroxyisourate + H2O <=> 5-Hydroxy-2-oxo-4-ureido-2,5-dihydro-1H-imidazole-5-carboxylate (R06601, EC 3.5.2.17). Catalysed by 5-hydroxyisourate hydrolase: uraH (H3L94_09785).
(4) 5-Hydroxy-2-oxo-4-ureido-2,5-dihydro-1H-imidazole-5-carboxylate <=> (S)-Allantoin. 5-Hydroxy-2-oxo-4-ureido-2,5-dihydro-1H-imidazole-5-carboxylate <=> (S)-Allantoin + CO2 (R06604, EC 4.1.1.97). Catalysed by 2-oxo-4-hydroxy-4-carboxy-5-ureidoimidazoline decarboxylase: uraD (H3L94_09775).
(5) (S)-Allantoin <=> Allantoate. (S)-Allantoin + H2O <=> Allantoate (R02425, EC 3.5.2.5). Catalysed by allantoinase: puuE (H3L94_09780).
(6) Allantoate <=> Urea. Allantoate + H2O <=> (S)-Ureidoglycolate + Urea (R02422, EC 3.5.3.4). Catalysed by allantoicase: alc (H3L94_09770).

Adenine ribonucleotide degradation, AMP => Urate (module M00958, partly present):
(1) AMP <=> IMP. Reaction R00181. No gene is listed for this step.
(2) IMP <=> Inosine. IMP + H2O <=> Inosine + Orthophosphate (R01126, EC 3.1.3.5). Catalysed by 5'/3'-nucleotidase: surE (H3L94_00380).
(3) From the substrate of step 1: AMP <=> Adenosine. AMP + H2O <=> Adenosine + Orthophosphate (R00183, EC 3.1.3.5). Catalysed by 5'/3'-nucleotidase: surE.
(4) Adenosine <=> Inosine. Adenosine + H2O <=> Inosine + Ammonia (R01560, EC 3.5.4.4). Catalysed by purine-nucleoside/S-methyl-5'-thioadenosine phosphorylase / adenosine deaminase: pgeF (H3L94_09520).
(5) Inosine <=> Hypoxanthine. Inosine + Orthophosphate <=> Hypoxanthine + alpha-D-Ribose 1-phosphate (R01863, EC 2.4.2.1). Catalysed by purine-nucleoside/S-methyl-5'-thioadenosine phosphorylase / adenosine deaminase: pgeF.
(6) Hypoxanthine <=> Xanthine. Reaction R01768 or R01769. No gene is listed for this step.
(7) Xanthine <=> Urate. Reaction R02103 or R02107. No gene is listed for this step.

GABA (gamma-Aminobutyrate) shunt (module M00027, partly present):
(1) L-Glutamate <=> 4-Aminobutanoate. Reaction R00261. No gene is listed for this step.
(2) 4-Aminobutanoate <=> Succinate semialdehyde. 4-Aminobutanoate + 2-Oxoglutarate <=> Succinate semialdehyde + L-Glutamate (R01648, EC 2.6.1.19). Catalysed by 4-aminobutyrate aminotransferase: gabT (H3L94_07630).
(3) Succinate semialdehyde <=> Succinate. Succinate semialdehyde + NAD+ + H2O <=> Succinate + NADH + H+ (R00713, EC 1.2.1.16, 1.2.1.24). Catalysed by succinate-semialdehyde dehydrogenase / glutarate-semialdehyde dehydrogenase: H3L94_05605, H3L94_07625; succinate-semialdehyde dehydrogenase: H3L94_03845. Alternatively: Succinate semialdehyde + NADP+ + H2O <=> Succinate + NADPH + H+ (R00714, EC 1.2.1.16, 1.2.1.79). Catalysed by succinate-semialdehyde dehydrogenase / glutarate-semialdehyde dehydrogenase: H3L94_05605, H3L94_07625; succinate-semialdehyde dehydrogenase: H3L94_03845.

C1-unit interconversion, prokaryotes (module M00140, partly present):
(1) Tetrahydrofolate <=> 5,10-Methylenetetrahydrofolate. Reaction R00945 (H3L94_05550), as in step 1 of module M00346.
(2) 5,10-Methylenetetrahydrofolate <=> 5,10-Methenyltetrahydrofolate. 5,10-Methylenetetrahydrofolate + NADP+ <=> 5,10-Methenyltetrahydrofolate + NADPH (R01220, EC 1.5.1.5). Catalysed by methylenetetrahydrofolate dehydrogenase (NADP+) / methenyltetrahydrofolate cyclohydrolase: folD (H3L94_00230).
(3) 5,10-Methenyltetrahydrofolate <=> 10-Formyltetrahydrofolate. 5,10-Methenyltetrahydrofolate + H2O <=> 10-Formyltetrahydrofolate + H+ (R01655, EC 3.5.4.9). Catalysed by methylenetetrahydrofolate dehydrogenase (NADP+) / methenyltetrahydrofolate cyclohydrolase: folD.
(4) 10-Formyltetrahydrofolate <=> Tetrahydrofolate. Reaction R00943. No gene is listed for this step.

Pantothenate biosynthesis, valine/L-aspartate => pantothenate (module M00119, partly present):
(1) L-Valine <=> 3-Methyl-2-oxobutanoic acid. Reaction R01214 (ilvE), as in step 5 of module M00019.
(2) 3-Methyl-2-oxobutanoic acid <=> 2-Dehydropantoate. 5,10-Methylenetetrahydrofolate + 3-Methyl-2-oxobutanoic acid + H2O <=> Tetrahydrofolate + 2-Dehydropantoate (R01226, EC 2.1.2.11). Catalysed by 3-methyl-2-oxobutanoate hydroxymethyltransferase: panB (H3L94_04040).
(3) 2-Dehydropantoate <=> (R)-Pantoate. Reaction R02472. No gene is listed for this step.
(4) New starting compound: L-Aspartate <=> beta-Alanine. Reaction R00489. No gene is listed for this step.
(5) (R)-Pantoate + beta-Alanine <=> Pantothenate. ATP + (R)-Pantoate + beta-Alanine <=> AMP + Diphosphate + Pantothenate (R02473, EC 6.3.2.1). Catalysed by pantoate--beta-alanine ligase: H3L94_06695.

Isoleucine biosynthesis, pyruvate => 2-oxobutanoate (module M00535, partly present):
(1) Pyruvate <=> (R)-2-Methylmalate. Reaction R07399. No gene is listed for this step.
(2) (R)-2-Methylmalate <=> 2-Methylmaleate. (R)-2-Methylmalate <=> 2-Methylmaleate + H2O (R03896, EC 4.2.1.35). Catalysed by 3-isopropylmalate/(R)-2-methylmalate dehydratase large subunit: leuC; 3-isopropylmalate/(R)-2-methylmalate dehydratase small subunit: leuD.
(3) 2-Methylmaleate <=> D-erythro-3-Methylmalate. 2-Methylmaleate + H2O <=> D-erythro-3-Methylmalate (R03898, EC 4.2.1.35). Catalysed by 3-isopropylmalate/(R)-2-methylmalate dehydratase large subunit: leuC; 3-isopropylmalate/(R)-2-methylmalate dehydratase small subunit: leuD.
(4) D-erythro-3-Methylmalate <=> 2-Oxobutanoate. 2-Oxobutanoate + CO2 + NADH + H+ <=> D-erythro-3-Methylmalate + NAD+ (R00994, EC 1.1.1.85). Catalysed by 3-isopropylmalate dehydrogenase: leuB.

Cysteine biosynthesis, methionine => cysteine (module M00609, partly present):
(1) L-Methionine <=> S-Adenosyl-L-methionine. Orthophosphate + Diphosphate + S-Adenosyl-L-methionine <=> ATP + L-Methionine + H2O (R00177, EC 2.5.1.6). Catalysed by S-adenosylmethionine synthetase: H3L94_10010.
(2) S-Adenosyl-L-methionine <=> S-Adenosyl-L-homocysteine. Reaction R10404. No gene is listed for this step.
(3) S-Adenosyl-L-homocysteine <=> S-Ribosyl-L-homocysteine. S-Adenosyl-L-homocysteine + H2O <=> S-Ribosyl-L-homocysteine + Adenine (R00194, EC 3.2.2.9). Catalysed by adenosylhomocysteine nucleosidase: H3L94_02015.
(4) S-Ribosyl-L-homocysteine <=> L-Homocysteine. S-Ribosyl-L-homocysteine <=> (S)-4,5-Dihydroxypentane-2,3-dione + L-Homocysteine (R01291, EC 4.4.1.21). Catalysed by S-ribosylhomocysteine lyase: luxS (H3L94_09505).
(5) L-Homocysteine <=> L-Cystathionine. Reaction R10305. No gene is listed for this step.
(6) L-Cystathionine <=> L-Cysteine. Reaction R01001. No gene is listed for this step.

Thiamine salvage pathway, HMP/HET => TMP (module M00899, partly present):
(1) 5-(2-Hydroxyethyl)-4-methylthiazole <=> 4-Methyl-5-(2-phosphooxyethyl)thiazole. Reaction R04448. No gene is listed for this step.
(2) New starting compound: 4-Amino-5-hydroxymethyl-2-methylpyrimidine <=> 4-Amino-2-methyl-5-(phosphooxymethyl)pyrimidine. ATP + 4-Amino-5-hydroxymethyl-2-methylpyrimidine <=> ADP + 4-Amino-2-methyl-5-(phosphooxymethyl)pyrimidine (R03471, EC 2.7.1.49). Catalysed by hydroxymethylpyrimidine/phosphomethylpyrimidine kinase: thiD.
(3) 4-Amino-2-methyl-5-(phosphooxymethyl)pyrimidine <=> 4-Amino-5-hydroxymethyl-2-methylpyrimidine diphosphate. Reaction R04509 (thiD), as in step 7 of module M00895.
(4) 4-Amino-5-hydroxymethyl-2-methylpyrimidine diphosphate + 4-Methyl-5-(2-phosphooxyethyl)thiazole <=> Thiamin monophosphate. 4-Amino-5-hydroxymethyl-2-methylpyrimidine diphosphate + 4-Methyl-5-(2-phosphooxyethyl)thiazole <=> Diphosphate + Thiamin monophosphate (R03223, EC 2.5.1.3). Catalysed by thiamine-phosphate pyrophosphorylase: thiE.

Serine biosynthesis, glycerate-3P => serine (module M00020, partly present):
(1) 3-Phospho-D-glycerate <=> 3-Phosphonooxypyruvate. Reaction R01513. No gene is listed for this step.
(2) 3-Phosphonooxypyruvate <=> O-Phospho-L-serine. O-Phospho-L-serine + 2-Oxoglutarate <=> 3-Phosphonooxypyruvate + L-Glutamate (R04173, EC 2.6.1.52). Catalysed by phosphoserine aminotransferase: serC.
(3) O-Phospho-L-serine <=> L-Serine. O-Phospho-L-serine + H2O <=> L-Serine + Orthophosphate (R00582, EC 3.1.3.3). Catalysed by phosphoserine phosphatase: serB (H3L94_01935).

C10-C20 isoprenoid biosynthesis, bacteria (module M00364, partly present):
(1) Dimethylallyl diphosphate + Isopentenyl diphosphate <=> Geranyl diphosphate. Dimethylallyl diphosphate + Isopentenyl diphosphate <=> Diphosphate + Geranyl diphosphate (R01658, EC 2.5.1.1). Catalysed by farnesyl diphosphate synthase: H3L94_11300.
(2) Geranyl diphosphate + Isopentenyl diphosphate <=> trans,trans-Farnesyl diphosphate. Geranyl diphosphate + Isopentenyl diphosphate <=> Diphosphate + trans,trans-Farnesyl diphosphate (R02003, EC 2.5.1.10). Catalysed by farnesyl diphosphate synthase: H3L94_11300.
(3) trans,trans-Farnesyl diphosphate + Isopentenyl diphosphate <=> Geranylgeranyl diphosphate. Reaction R02061. No gene is listed for this step.

UDP-Glc biosynthesis, Glc => UDP-Glc (module M00549, partly present):
(1) alpha-D-Glucose <=> alpha-D-Glucose 6-phosphate. Reaction R01786 or R02189. No gene is listed for this step.
(2) alpha-D-Glucose 6-phosphate <=> D-Glucose 1-phosphate. D-Glucose 1-phosphate <=> alpha-D-Glucose 6-phosphate (R00959, EC 5.4.2.2). Catalysed by phosphomannomutase / phosphoglucomutase: H3L94_06110.
(3) D-Glucose 1-phosphate <=> UDP-glucose. UTP + D-Glucose 1-phosphate <=> Diphosphate + UDP-glucose (R00289, EC 2.7.7.9). Catalysed by UTP--glucose-1-phosphate uridylyltransferase: galU (H3L94_10425).

Dissimilatory nitrate reduction, nitrate => ammonia (module M00530, partly present):
(1) Nitrate <=> Nitrite. Nitrite + Acceptor + H2O <=> Nitrate + Reduced acceptor (R00798, EC 1.7.99.-). Catalysed by nitrate reductase / nitrite oxidoreductase, alpha subunit: H3L94_05840; nitrate reductase / nitrite oxidoreductase, beta subunit: narH (H3L94_05085); nitrate reductase gamma subunit: narI (H3L94_05075). Alternatively: Nitrate + Hydroquinone <=> Nitrite + Quinone + H2O (R09497, EC 1.7.5.1). Catalysed by nitrate reductase / nitrite oxidoreductase, alpha subunit: H3L94_05840; nitrate reductase / nitrite oxidoreductase, beta subunit: narH; nitrate reductase gamma subunit: narI.
(2) Nitrite <=> Ammonia. Reaction R00787 or R05712. No gene is listed for this step.

Guanine ribonucleotide degradation, GMP => Urate (module M00959, partly present):
(1) GMP <=> Guanosine. GMP + H2O <=> Guanosine + Orthophosphate (R01227, EC 3.1.3.5). Catalysed by 5'/3'-nucleotidase: surE.
(2) Guanosine <=> Guanine. Guanosine + Orthophosphate <=> Guanine + alpha-D-Ribose 1-phosphate (R02147, EC 2.4.2.1). Catalysed by purine-nucleoside/S-methyl-5'-thioadenosine phosphorylase / adenosine deaminase: pgeF.
(3) Guanine <=> Xanthine. Reaction R01676. No gene is listed for this step.
(4) Xanthine <=> Urate. Reaction R02103 or R02107. No gene is listed for this step.

GDP-DDmanHep biosynthesis, sedoheptulose-7P => GDP-DDmanHep (module M01028, partly present):
(1) Sedoheptulose 7-phosphate <=> D-glycero-alpha-D-manno-Heptose 7-phosphate (R09769, EC 5.3.1.28). Catalysed by D-sedoheptulose 7-phosphate isomerase: H3L94_02300.
(2) D-glycero-alpha-D-manno-Heptose 7-phosphate <=> D-glycero-alpha-D-manno-Heptose 1,7-bisphosphate. Reaction R09770. No gene is listed for this step.
(3) D-glycero-alpha-D-manno-Heptose 1,7-bisphosphate <=> D-glycero-alpha-D-manno-Heptose 1-phosphate. D-glycero-alpha-D-manno-Heptose 1,7-bisphosphate + H2O <=> D-glycero-alpha-D-manno-Heptose 1-phosphate + Orthophosphate (R09771, EC 3.1.3.83). Catalysed by D-glycero-D-manno-heptose 1,7-bisphosphate phosphatase: gmhB.
(4) D-glycero-alpha-D-manno-Heptose 1-phosphate <=> GDP-D-glycero-alpha-D-manno-heptose. Reaction R09772. No gene is listed for this step.

Further reactions:
- 3-Oxopropanoate <=> 3-Hydroxypropanoate. 3-Hydroxypropanoate + NADP+ <=> 3-Oxopropanoate + NADPH + H+ (R09289, EC 1.1.1.-). Catalysed by 3-hydroxy acid dehydrogenase / malonic semialdehyde reductase: H3L94_03990.
- 3-Oxo-OPC8-CoA <=> OPC6-CoA. OPC6-CoA + Acetyl-CoA <=> CoA + 3-Oxo-OPC8-CoA (R07891, EC 2.3.1.16). Catalysed by acetyl-CoA acyltransferase: H3L94_00500.
- 3-Oxo-OPC6-CoA <=> OPC4-CoA. OPC4-CoA + Acetyl-CoA <=> CoA + 3-Oxo-OPC6-CoA (R07895, EC 2.3.1.16). Catalysed by acetyl-CoA acyltransferase: H3L94_00500.
- 3-Oxo-OPC4-CoA <=> (+)-7-Isojasmonic acid CoA. (+)-7-Isojasmonic acid CoA + Acetyl-CoA <=> CoA + 3-Oxo-OPC4-CoA (R07899, EC 2.3.1.16). Catalysed by acetyl-CoA acyltransferase: H3L94_00500.
- Acetoacetyl-CoA <=> (R)-3-Hydroxybutanoyl-CoA. (R)-3-Hydroxybutanoyl-CoA + NADP+ <=> Acetoacetyl-CoA + NADPH + H+ (R01977, EC 1.1.1.36). Catalysed by acetoacetyl-CoA reductase: phbB (H3L94_04100).
- (R)-3-Hydroxybutanoyl-CoA <=> Crotonoyl-CoA. (R)-3-Hydroxybutanoyl-CoA <=> Crotonoyl-CoA + H2O (R03027, EC 4.2.1.55). Catalysed by 3-hydroxybutyryl-CoA dehydratase: H3L94_00260.
- 2-Oxoglutarate <=> L-Glutamate. L-Glutamate + NADP+ + H2O <=> 2-Oxoglutarate + Ammonia + NADPH + H+ (R00248, EC 1.4.1.4). Catalysed by glutamate dehydrogenase (NADP+): gdhA (H3L94_06655).
- 5'-Methylthioadenosine <=> 5-Methylthio-D-ribose. 5'-Methylthioadenosine + H2O <=> Adenine + 5-Methylthio-D-ribose (R01401, EC 3.2.2.9). Catalysed by adenosylhomocysteine nucleosidase: H3L94_02015.
- 5'-Methylthioadenosine <=> S-Methyl-5-thio-D-ribose 1-phosphate. 5'-Methylthioadenosine + Orthophosphate <=> Adenine + S-Methyl-5-thio-D-ribose 1-phosphate (R01402, EC 2.4.2.28). Catalysed by purine-nucleoside/S-methyl-5'-thioadenosine phosphorylase / adenosine deaminase: pgeF.
- 4-Methylthio-2-oxobutanoic acid <=> L-Methionine. 4-Methylthio-2-oxobutanoic acid + L-Glutamate <=> L-Methionine + 2-Oxoglutarate (R07396, EC 2.6.1.57). Catalysed by aromatic-amino-acid transaminase: H3L94_09225.
- Uroporphyrinogen III <=> Precorrin 2. 2 S-Adenosyl-L-methionine + Uroporphyrinogen III <=> 2 S-Adenosyl-L-homocysteine + Precorrin 2 (R03194, EC 2.1.1.107). Catalysed by uroporphyrin-III C-methyltransferase: H3L94_08635.
- Geranylgeranyl diphosphate <=> Prephytoene diphosphate. 2 Geranylgeranyl diphosphate <=> Diphosphate + Prephytoene diphosphate (R02065, EC 2.5.1.32). Catalysed by 15-cis-phytoene synthase: hpnD (H3L94_07265).
- Prephytoene diphosphate <=> 15-cis-Phytoene. Prephytoene diphosphate <=> Diphosphate + 15-cis-Phytoene (R04218, EC 2.5.1.32). Catalysed by 15-cis-phytoene synthase: hpnD.
- trans-Anhydromevalonate 5-phosphate <=> Isopentenyl phosphate. trans-Anhydromevalonate 5-phosphate <=> Isopentenyl phosphate + CO2 (R12895, EC 4.1.1.126). Catalysed by flavin prenyltransferase: H3L94_01725.
- 5-Oxopentanoate <=> Glutarate. 5-Oxopentanoate + NAD+ + H2O <=> Glutarate + NADH + H+ (R02401, EC 1.2.1.20). Catalysed by succinate-semialdehyde dehydrogenase / glutarate-semialdehyde dehydrogenase: H3L94_05605, H3L94_07625.
- Glutarate <=> Glutaryl-CoA. Glutarate + Succinyl-CoA <=> Glutaryl-CoA + Succinate (R13035, EC 2.8.3.-). Catalysed by glutaryl-CoA transferase: H3L94_08315.
- Glutaryl-CoA <=> Crotonoyl-CoA. Glutaryl-CoA + Electron-transferring flavoprotein <=> Crotonoyl-CoA + Reduced electron-transferring flavoprotein + CO2 (R02488, EC 1.3.8.6). Catalysed by glutaryl-CoA dehydrogenase: H3L94_08295.
- 1,4-Dihydroxy-2-naphthoyl-CoA <=> 1,4-Dihydroxy-2-naphthoate. 1,4-Dihydroxy-2-naphthoyl-CoA + H2O <=> 1,4-Dihydroxy-2-naphthoate + CoA (R07262, EC 3.1.2.28). Catalysed by 1,4-dihydroxy-2-naphthoyl-CoA hydrolase: H3L94_10225.
- L-Lysine <=> D-Lysine (R00460, EC 5.1.1.10). Catalysed by amino-acid racemase: H3L94_10960.
- 2-Phosphoglycolate <=> Glycolate. 2-Phosphoglycolate + H2O <=> Glycolate + Orthophosphate (R01334, EC 3.1.3.18). Catalysed by phosphoglycolate phosphatase: H3L94_02215.
- Glycolate + Oxygen <=> Glyoxylate + Hydrogen peroxide (R00475, EC 1.1.3.15). Catalysed by glycolate dehydrogenase FAD-linked subunit: H3L94_02240; glycolate dehydrogenase FAD-binding subunit: glcE (H3L94_01475); glycolate dehydrogenase iron-sulfur subunit: glcF (H3L94_01470).
- 1,4-Dihydroxy-2-naphthoate + all-trans-Polyprenyl diphosphate <=> Demethylmenaquinol. all-trans-Polyprenyl diphosphate + 1,4-Dihydroxy-2-naphthoate <=> Demethylmenaquinol + Diphosphate + CO2 (R10757, EC 2.5.1.74). Catalysed by 1,4-dihydroxy-2-naphthoate polyprenyltransferase: menA (H3L94_05995).
- Demethylmenaquinol <=> Menaquinol. Demethylmenaquinol + S-Adenosyl-L-methionine <=> Menaquinol + S-Adenosyl-L-homocysteine (R09736, EC 2.1.1.163). Catalysed by demethylmenaquinone methyltransferase / 2-methoxy-6-polyprenyl-1,4-benzoquinol methylase: ubiE.
- 3-Oxoadipyl-CoA <=> Succinyl-CoA. Succinyl-CoA + Acetyl-CoA <=> CoA + 3-Oxoadipyl-CoA (R00829, EC 2.3.1.16). Catalysed by acetyl-CoA acyltransferase: H3L94_00500.
- Coproporphyrin III <=> Fe-coproporphyrin III. Fe-coproporphyrin III + 2 H+ <=> Coproporphyrin III + Fe2+ (R11329, EC 4.99.1.9). Catalysed by protoporphyrin/coproporphyrin ferrochelatase: H3L94_06160.
- Nicotinate D-ribonucleotide <=> Deamino-NAD+. ATP + Nicotinate D-ribonucleotide <=> Diphosphate + Deamino-NAD+ (R03005, EC 2.7.7.18). Catalysed by nicotinate-nucleotide adenylyltransferase: nadD (H3L94_00475).
- Deamino-NAD+ <=> NAD+. ATP + Deamino-NAD+ + Ammonia <=> AMP + Diphosphate + NAD+ (R00189, EC 6.3.1.5). Catalysed by NAD+ synthase: nadE (H3L94_07380).
- D-Mannose 6-phosphate <=> D-Mannose 1-phosphate (R01818, EC 5.4.2.8). Catalysed by phosphomannomutase / phosphoglucomutase: H3L94_06110.
- Anthraniloyl-CoA <=> 2-Methylquinolin-4-ol. Anthraniloyl-CoA + 2 Malonyl-CoA <=> 2-Methylquinolin-4-ol + 3 CO2 + 3 CoA (R12049, EC 2.3.1.-). Catalysed by acyl carrier protein: acpP (H3L94_00625), H3L94_02535, H3L94_03210, H3L94_03215.
- Indoleglycerol phosphate <=> Indole. Indoleglycerol phosphate <=> Indole + D-Glyceraldehyde 3-phosphate (R02340, EC 4.2.1.20). Catalysed by tryptophan synthase alpha chain: H3L94_07085; tryptophan synthase beta chain: trpB.
- Acetate <=> Acetyl-CoA. ATP + Acetate + CoA <=> AMP + Diphosphate + Acetyl-CoA (R00235, EC 6.2.1.1). Catalysed by acetyl-CoA synthetase: acs (H3L94_00700).
- 5,10-Methylenetetrahydrofolate <=> 5-Methyltetrahydrofolate. 5-Methyltetrahydrofolate + NAD+ <=> 5,10-Methylenetetrahydrofolate + NADH + H+ (R07168, EC 1.5.1.54). Catalysed by methylenetetrahydrofolate reductase (NADH): metF (H3L94_02965).
- Thiamin monophosphate <=> Thiamine. Thiamin monophosphate + H2O <=> Thiamine + Orthophosphate (R02135, EC 3.1.3.100). Catalysed by ribosome biogenesis GTPase / thiamine phosphate phosphatase: rsgA (H3L94_01850).
- 2-trans,6-trans-Farnesal <=> Farnesoic acid. 2-trans,6-trans-Farnesal + NAD+ + H2O <=> Farnesoic acid + NADH + H+ (R08146, EC 1.2.1.3). Catalysed by aldehyde dehydrogenase (NAD+): H3L94_10745.
- L-Threonine <=> 2-Oxobutanoate. L-Threonine <=> 2-Oxobutanoate + Ammonia (R00996, EC 4.3.1.19). Catalysed by threonine dehydratase: ilvA (H3L94_03260).
